Thiamine metabolism in Candidatus Nitrososphaera gargensis Ga9.2
Subsystem of AGORA 1.03 Candidatus Nitrososphaera gargensis Ga9.2, a genome-scale metabolic model of Candidatus Nitrososphaera gargensis Ga9.2. It holds 6 reactions and 7 genes.

1. 4-amino-5-hydroxymethyl-2-methylpyrimidine synthetase
   5-amino-1-(5-phospho-D-ribosyl)imidazole + H2O => 4-Amino-5-hydroxymethyl-2-methylpyrimidine + glycolaldehyde + 0.5 O2 + phosphate  (cytosol)
   Genes: g.238840.CDS.736 or g.238840.CDS.3324

2. phosphomethylpyrimidine kinase, EC 2.7.4.7
   4-Amino-2-methyl-5-phosphomethylpyrimidine + ATP => 2-Methyl-4-amino-5-hydroxymethylpyrimidine diphosphate + ADP  (cytosol)
   Genes: g.238840.CDS.1443

3. thiamine-phosphate diphosphorylase, EC 2.5.1.3
   2-Methyl-4-amino-5-hydroxymethylpyrimidine diphosphate + 4-Methyl-5-(2-phosphoethyl)-thiazole + H+ => Diphosphate + Thiamin monophosphate  (cytosol)
   Genes: g.238840.CDS.1443

4. thiamine-phosphate kinase, EC 2.7.4.16
   ATP + Thiamin monophosphate => ADP + Thiamine diphosphate  (cytosol)
   Genes: g.238840.CDS.708

5. thiazole phosphate synthesis
   ATP + L-cysteine + 1-deoxy-D-xylulose 5-phosphate + L-tyrosine => 4-Hydroxy-benzyl alcohol + 4-Methyl-5-(2-phosphoethyl)-thiazole + L-alanine + AMP + CO2 + H2O + H+ + Diphosphate  (cytosol)
   Genes: unknown genes and (g.238840.CDS.2622 or g.238840.CDS.401) and g.238840.CDS.3559 and unknown genes

6. thiamine kinase, EC 2.7.1.89
   ATP + Thiamin => ADP + H+ + Thiamin monophosphate  (cytosol)

Genes: g.238840.CDS.736, g.238840.CDS.3324, g.238840.CDS.1443, g.238840.CDS.2622, g.238840.CDS.401, g.238840.CDS.3559, g.238840.CDS.708